A KEGG organism pathway
Organism: Vibrio sp. MA40-2
The steps and any description are KEGG's general ones. This genome's genes are matched to them by orthology.
Only part of this genome's gene assignments is listed here.

## Reactions
  Succinate <=> Fumarate. Quinone + Succinate <=> Hydroquinone + Fumarate (R02164, EC 1.3.5.1). Catalysed by succinate dehydrogenase flavoprotein subunit: frdA (ACLKML_10840); succinate dehydrogenase subunit D: frdD (ACLKML_10855).
  Pyruvate => Acetyl-CoA. Acetyl-CoA + Formate <=> CoA + Pyruvate (R00212, EC 2.3.1.54). Catalysed by formate C-acetyltransferase: pflB (ACLKML_19970).
  Pyruvate => (S)-2-Acetolactate. (S)-2-Acetolactate + CO2 <=> 2 Pyruvate (R00226, EC 2.2.1.6). Catalysed by acetolactate synthase I/III small subunit: ilvN (ACLKML_13755).
  Butanal => Butanoyl-CoA. Butanal + CoA + NAD+ <=> Butanoyl-CoA + NADH + H+ (R01172, EC 1.2.1.10). Catalysed by acetaldehyde dehydrogenase / alcohol dehydrogenase: adhE (ACLKML_07610).

Name of this pathway: Butanoate metabolism - Vibrio sp. MA40-2
KEGG pathway via00650
Class: Metabolism > Carbohydrate metabolism
